One carbon pool by folate - Planococcus sp. 11815
KEGG pathway plao00670
Organism: Planococcus sp. 11815 (Prokaryotes > Bacteria > Bacilli > Planococcus)
Projected from a reference pathway through KEGG orthologs, so not all of it need apply to this organism.
Only part of this genome's gene assignments is listed here.
Class: Metabolism > Metabolism of cofactors and vitamins

Reactions:
  L-Methionine => S-Adenosyl-L-methionine. Orthophosphate + Diphosphate + S-Adenosyl-L-methionine <=> ATP + L-Methionine + H2O (R00177, EC 2.5.1.6). Catalysed by S-adenosylmethionine synthetase: metK (M1Q06_06465).
  Tetrahydrofolate <=> 5,10-Methylenetetrahydrofolate. [Protein]-S8-aminomethyldihydrolipoyllysine + Tetrahydrofolate <=> Dihydrolipoylprotein + 5,10-Methylenetetrahydrofolate + Ammonia (R04125, EC 2.1.2.10). Catalysed by glycine cleavage system T protein (aminomethyltransferase): gcvT (M1Q06_07920).
  5,10-Methenyltetrahydrofolate => Folinic acid. Folinic acid <=> 5,10-Methenyltetrahydrofolate + H2O (R02300, EC 2.1.2.10). Catalysed by glycine cleavage system T protein (aminomethyltransferase): gcvT.
  L-Homocysteine => L-Methionine. S-Methyl-L-methionine + L-Homocysteine <=> 2 L-Methionine (R11063, EC 2.1.1.10). Catalysed by homocysteine S-methyltransferase: mmuM (M1Q06_16400).
